One subsystem of Model Exported from COBRA Toolbox (segrelab/Prochlorococcus_Model), a genome-scale metabolic model of Prochlorococcus marinus subsp. pastoris str. CCMP1986: 15 reactions and 14 genes.

1. Amino Sugar synthesis
   0.86165 UDP-glucuronate + 0.93753 CDP-3_6-dideoxy-D-mannose -> Amino sugars pool  (cytoplasm)

2. Artificial Protein Synthesis
   L-Alanyl-tRNA + L-Lysyl-tRNA + L-Leucyl-tRNA + L-Arginyl-tRNA(Arg) + Glycyl-tRNA(Gly) + L-Methionyl-tRNA + L-Seryl-tRNA(Ser) + L-Valyl-tRNA(Val) + L-Prolyl-tRNA(Pro) + L-Tyrosyl-tRNA(Tyr) + L-Aspartyl-tRNA(Asp) + L-Glutamyl-tRNA(Glu) + L-Histidyl-tRNA(His) + L-Threonyl-tRNA(Thr) + L-Cysteinyl-tRNA(Cys) + L-Isoleucyl-tRNA(Ile) + N-Formylmethionyl-tRNA + L-Asparaginyl-tRNA(Asn) + L-Phenylalanyl-tRNA(Phe) + L-Tryptophanyl-tRNA(Trp) + Selenomethionyl-tRNA(Met) + L-Glutamyl-tRNA(Gln) + L-Aspartyl-tRNA(Asn) + L-Seryl-tRNA(Sec) -> Artificial Protein biomass precursor + 24 tRNA  (cytoplasm)

3. Cell wall formation
   0.35589 di-trans_poly-cis-Undecaprenyl diphosphate + 0.24892 Lipid A disaccharide + 0.33233 Peptidoglycan -> Cell wall Biomass precursor  (cytoplasm)

4. Biomass formation
   0.0232 Amino Acid Pool biomass precursor + 104 H2O + 104 ATP + 0.05528 Cell wall Biomass precursor + 0.01296 DNA biomass precursor + 0.001105 Free nucleic acids + 0.1268 lipid biomass precursor + 0.042 pigments biomass precursor + 0.641 Protein biomass precursor + 0.05184 RNA biomass precursor + 0.032 BioPool + 0.0265 Trace metals and minerals -> Biomass + 104 ADP + 104 Orthophosphate  (cytoplasm)

5. DNA formation
   11.22 H2O + 11.22 ATP + 0.71257 dATP + 0.32109 dGTP + 0.32109 dCTP + 0.71257 dTTP -> 11.22 ADP + 11.22 Orthophosphate + DNA biomass precursor  (cytoplasm)
   Genes: COBRAProtein1 [PMM0001] and COBRAProtein39 [PMM0129] and COBRAProtein246 [PMM0621] and COBRAProtein342 [PMM0945] and COBRAProtein391 [PMM1140] and COBRAProtein537 [PMM1647] and COBRAProtein541 [PMM1658] and COBRAProtein128 [PMM0304] and COBRAProtein274 [PMM0756] and COBRAProtein341 [PMM0942] and COBRAProtein505 [PMM1564] and COBRAProtein528 [PMM1615] and COBRAProtein547 [PMM1674]

6. Free Amino Acids Composition
   2.0415 L-Glutamate + 0.25719 Glycine + 1.0449 L-Alanine + 0.17682 L-Lysine + 0.46616 L-Aspartate + 0.20897 L-Arginine + 1.3342 L-Glutamine + 0.37775 L-Serine + 0.04019 L-Methionine + 0.01607 L-Tryptophan + 0.04019 L-Phenylalanine + 0.04822 L-Tyrosine + 0.1286 L-Leucine + 0.22504 L-Histidine + 0.41392 L-Proline + 0.27327 L-Asparagine + 0.1286 L-Valine + 0.24916 L-Threonine + 0.10448 L-Isoleucine + 0.04019 L-Cystine -> Amino Acid Pool biomass precursor  (cytoplasm)

7. Free fatty acids synthesis
   Hexadecanoic acid + Octadecanoic_acid + Tetradecanoic acid -> Free fatty acids  (cytoplasm)

8. Free nucleic acids Composition
   0.5576 Uracil + 0.46253 Adenine + 0.23387 Adenosine + 0.25802 Thymidine + 0.41356 Guanine + 0.23301 Inosine + 0.25594 Uridine + 0.23387 Deoxyguanosine + 0.56255 Cytosine + 0.22066 Guanosine + 0.25697 Cytidine + 0.27388 Deoxyuridine + 0.24876 Deoxyadenosine + 0.27507 Deoxycytidine + 0.2199 Xanthosine + 0.46596 Deoxyribose -> Free nucleic acids  (cytoplasm)

9. Lipid formation
   0.066667 Phosphatidylglycerol + 0.71373 1_2_Diacyl_3_beta_D_galactosyl_sn_glycerol_MGDG + 0.21259 Digalactosyl-diacylglycerol (DGDG) + 1.9398 Sulfoquinovosyldiacylglycerol (SQDG) -> lipid biomass precursor  (cytoplasm)

10. Trace metal and mineral compostion
   0.0068503 Zn2+ + 0.0032539 Copper + 0.99717 Ca2+ + 0.00025689 Molybdenum + 0.001627 Cobalt ion + 3.5455 K+ + 4.8045 Magnesium cation + 8.8637 Cl- + 16.6195 Na+ + 0.0017982 Cadmium + 0.042814 Strontium cation + 0.064223 Fe2+ -> Trace metals and minerals  (cytoplasm)

11. Pigment formation
   0.0001 beta-Carotene + 0.051802 (Divinyl)Chlorophyll b + 0.0001 all-trans-zeta-Carotene + 0.02618 Lycopene + 0.14328 alpha-Carotene + 0.0001 gamma-Carotene + 0.0001 (3Z)-Phycocyanobilin + 0.0001 (3Z)-Phycoerythrobilin + 0.4883 Zeaxanthin + 0.0001 delta-Carotene + 0.65195 Divinylchlorophyll a + 0.0001 epsilon-Carotene + 0.0001 7,8-Dihydro-beta-carotene -> pigments biomass precursor  (cytoplasm)

12. Soluble Pool composition
   0.37222 NAD+ + 0.0093056 NADH + 0.069792 NADPH + 0.023264 NADP+ + 0.034896 CoA + 0.046528 FAD + 0.046528 S-Adenosyl-L-methionine + 0.05816 Acetyl-CoA + 0.046528 Heme + 0.046528 Glutathione + 0.046528 Thiamin diphosphate + 0.0065139 Malonyl-CoA + 0.046528 Tetrahydrofolate + 0.14368 Biotin + 0.046528 5_10-Methylenetetrahydrofolate + 0.046528 Cobamide coenzyme + 0.046528 10-Formyltetrahydrofolate + 0.046528 Chorismate + 0.046528 Riboflavin + 1.4051 Spermidine + 0.046528 5-Methyltetrahydrofolate + 0.011532 di-trans_poly-cis-Undecaprenyl diphosphate -> BioPool  (cytoplasm)

13. Protein Amino Acids Composition
   34.99 ATP + 0.67517 L-Glutamate + 0.57844 Glycine + 0.54397 L-Alanine + 0.57844 L-Lysine + 0.39361 L-Aspartate + 0.51716 L-Arginine + 0.22506 L-Glutamine + 0.39456 L-Serine + 0.41373 L-Methionine + 0.053629 L-Tryptophan + 0.25666 L-Phenylalanine + 0.18005 L-Tyrosine + 0.6474 L-Leucine + 0.19153 L-Histidine + 0.39456 L-Proline + 0.13121 L-Asparagine + 0.53631 L-Valine + 0.40989 L-Threonine + 0.32178 L-Isoleucine + 0.13791 L-Cystine + 0.11644 L-Selenomethionine + 0.0011644 L-Selenocysteine -> 34.99 ADP + 34.99 Orthophosphate + Protein biomass precursor  (cytoplasm)
   Genes: COBRAProtein206 [PMM0539]

14. RNA formation
   7.44 H2O + 7.44 ATP + 0.79 AMP + 0.61 CMP + 0.81 UMP + 0.89 GMP -> 7.44 ADP + 7.44 Orthophosphate + RNA biomass precursor  (cytoplasm)

15. ATP Dissipation objective
   H2O + ATP <-> ADP + Orthophosphate  (cytoplasm)

Genes: COBRAProtein1, COBRAProtein39, COBRAProtein246, COBRAProtein342, COBRAProtein391, COBRAProtein537, COBRAProtein541, COBRAProtein128, COBRAProtein274, COBRAProtein341, COBRAProtein505, COBRAProtein528, COBRAProtein547, COBRAProtein206

Subsystem: Biomass Formation